Path2Models BMID000000142725: Galactose metabolism
Organism: Haloferax mediterranei (strain ATCC 33500 / DSM 1411 / JCM 8866 / NBRC 14739 / NCIMB 2177 / R-4)
7 reactions and 8 genes.
The model assigns no subsystems; reactions are grouped by the KEGG pathway of their KEGG reaction, so a group may be only a fragment of its pathway. Arrows are two-way because the pipeline did not curate directions.

reaction | equation | compartment | EC | gene rule | PMID
alpha-D-Glucose 1-phosphate 1,6-phosphomutase | alpha-D-glucose 6-phosphate(2-) ⇌ alpha-D-glucose 1-phosphate(2-) | intracellular | 5.4.2.10, 5.4.2.2, 5.4.2.5, 5.4.2.6, 5.4.2.8 | glmM [HFX_2983] | -
ATP:alpha-D-glucose 6-phosphotransferase | H(+) + alpha-D-glucose 6-phosphate(2-) + ADP ⇌ ATP + alpha-D-glucose | intracellular | 2.7.1.1, 2.7.1.2 | HFX_RS01795 [HFX_0370] | -
alpha-D-Glucose 6-phosphate phosphohydrolase | H2O + alpha-D-glucose 6-phosphate(2-) ⇌ phosphate + alpha-D-glucose | intracellular | 3.1.3.9 | HFX_RS01795 [HFX_0370] | -
sucrose glucohydrolase | sucrose + H2O ⇌ beta-D-fructofuranose + D-glucopyranose | intracellular | 3.2.1.10, 3.2.1.20, 3.2.1.26, 3.2.1.48 | HFX_RS15135 [HFX_4060] or HFX_RS05085 [HFX_1044] | -
UDP-glucose 4-epimerase | UDP-D-glucose(2-) ⇌ UDP-alpha-D-galactose | intracellular | 5.1.3.2 | HFX_RS05765 [HFX_1184] or HFX_RS08010 [HFX_1635] | -
ATP:D-galactose 1-phosphotransferase | H(+) + alpha-D-galactose 1-phosphate(2-) + ADP ⇌ ATP + D-galactopyranose | intracellular | 2.7.1.6 | galK [HFX_1551] | -
D-Galactonate hydro-lyase | D-galactonate ⇌ 2-dehydro-3-deoxy-D-galactonate + H2O | intracellular | 4.2.1.6 | dgoD [HFX_5033] | -